Glycerophospholipid metabolism in an organism or community that the file does not name
Subsystem of SRR9274990.asm1 (Gibbons-Lab/2021_microbiome_course_data), a genome-scale metabolic model of an organism or community that the file does not name. It holds 85 reactions and 9 genes.
The model file names no subsystems; reactions are grouped by the subsystem or pathway that their identifiers have in BiGG, VMH, KEGG or MetaCyc, so a group may be only a fragment of its pathway.

- 2-Acyl-sn-glycero-3-phosphoethanolamine (n-C14:0) + ATP + Tetradecanoate (n-C14:0) => AMP + Phosphatidylethanolamine (ditetradecanoyl, n-C14:0) + Diphosphate in the cytosol. 2-acyl-glycerophospho-ethanolamine acyltransferase (n-C14:0), encoded by k141_7_18.
- 2-Acyl-sn-glycero-3-phosphoethanolamine (n-C16:0) + ATP + Hexadecanoate (n-C16:0) => AMP + Phosphatidylethanolamine (dihexadecanoyl, n-C16:0) + Diphosphate in the cytosol. 2-acyl-glycerophospho-ethanolamine acyltransferase (n-C16:0) (EC 2.3.1.40), encoded by k141_7_18.
- 2-Acyl-sn-glycero-3-phosphoethanolamine (n-C18:0) + ATP + Octadecanoate (n-C18:0) => AMP + Phosphatidylethanolamine (dioctadecanoyl, n-C18:0) + Diphosphate in the cytosol. 2-acyl-glycerophospho-ethanolamine acyltransferase (n-C18:0) (EC 2.3.1.40), encoded by k141_7_18.
- 2-Acyl-sn-glycero-3-phosphoethanolamine (n-C18:1) + ATP + Octadecenoate (n-C18:1) => AMP + Phosphatidylethanolamine (dioctadec-11-enoyl, n-C18:1) + Diphosphate in the cytosol. 2-acyl-glycerophospho-ethanolamine acyltransferase (n-C18:1), encoded by k141_7_18.
- 2-Acyl-sn-glycero-3-phosphoglycerol (n-C14:0) + ATP + Tetradecanoate (n-C14:0) => AMP + Phosphatidylglycerol (ditetradecanoyl, n-C14:0) + Diphosphate in the cytosol. 2-acyl-glycerophospho-glycerol acyltransferase (n-C14:0), encoded by k141_7_18.
- 2-Acyl-sn-glycero-3-phosphoglycerol (n-C16:0) + ATP + Hexadecanoate (n-C16:0) => AMP + Phosphatidylglycerol (dihexadecanoyl, n-C16:0) + Diphosphate in the cytosol. 2-acyl-glycerophospho-glycerol acyltransferase (n-C16:0), encoded by k141_7_18.
- 2-Acyl-sn-glycero-3-phosphoglycerol (n-C18:0) + ATP + Octadecanoate (n-C18:0) => AMP + Phosphatidylglycerol (dioctadecanoyl, n-C18:0) + Diphosphate in the cytosol. 2-acyl-glycerophospho-glycerol acyltransferase (n-C18:0), encoded by k141_7_18.
- 2-Acyl-sn-glycero-3-phosphoglycerol (n-C18:1) + ATP + Octadecenoate (n-C18:1) => AMP + Phosphatidylglycerol (dioctadec-11-enoyl, n-C18:1) + Diphosphate in the cytosol. 2-acyl-glycerophospho-glycerol acyltransferase (n-C18:1), encoded by k141_7_18.
- Acetol cytosol + H+ + NADH => (R)-Propane-1,2-diol + NAD+ in the cytosol. Aldose reductase (acetol), encoded by k141_46_20.
- 1,2-Diacyl-sn-glycerol (ditetradecanoyl, n-C14:0) + ATP => ADP + H+ + 1,2-ditetradecanoyl-sn-glycerol 3-phosphate in the cytosol. Diacylglycerol kinase (n-C14:0), no gene assigned.
- CTP + H+ + 1,2-ditetradecanoyl-sn-glycerol 3-phosphate => CDP-1,2-ditetradecanoylglycerol + Diphosphate in the cytosol. CDP-diacylglycerol synthetase (n-C14:0) (EC 2.7.7.41), encoded by k141_33_39.
- CDP-1,2-ditetradecanoylglycerol + Glycerol 3-phosphate => CMP + H+ + Phosphatidylglycerophosphate (ditetradecanoyl, n-C14:0) in the cytosol. Phosphatidylglycerol synthase (n-C14:0), encoded by k141_20_33 or k141_24_38.
- 1,2-Diacyl-sn-glycerol (ditetradec-7-enoyl, n-C14:1) + ATP => ADP + H+ + 1,2-ditetradec-7-enoyl-sn-glycerol 3-phosphate in the cytosol. Diacylglycerol kinase (n-C14:1), no gene assigned.
- CTP + H+ + 1,2-ditetradec-7-enoyl-sn-glycerol 3-phosphate => CDP-1,2-ditetradec-7-enoylglycerol + Diphosphate in the cytosol. CDP-diacylglycerol synthetase (n-C14:1) (EC 2.7.7.41), encoded by k141_33_39.
- CDP-1,2-ditetradec-7-enoylglycerol + Glycerol 3-phosphate => CMP + H+ + Phosphatidylglycerophosphate (ditetradec-7-enoyl, n-C14:1) in the cytosol. Phosphatidylglycerol synthase (n-C14:1), encoded by k141_20_33 or k141_24_38.
- 1,2-Diacyl-sn-glycerol (dihexadecanoyl, n-C16:0) + ATP => ADP + H+ + 1,2-dihexadecanoyl-sn-glycerol 3-phosphate in the cytosol. Diacylglycerol kinase (n-C16:0) (EC 2.7.1.107), encoded by k141_59_31.
- CTP + H+ + 1,2-dihexadecanoyl-sn-glycerol 3-phosphate => CDP-1,2-dihexadecanoylglycerol + Diphosphate in the cytosol. CDP-diacylglycerol synthetase (n-C16:0) (EC 2.7.7.41), encoded by k141_33_39.
- CDP-1,2-dihexadecanoylglycerol + Myo-Inositol => CMP + H+ + Phosphatidyl 1D myo inositol in the cytosol. CDPPT160, no gene assigned.
- CDP-1,2-dihexadecanoylglycerol + Glycerol 3-phosphate => CMP + H+ + Phosphatidylglycerophosphate (dihexadecanoyl, n-C16:0) in the cytosol. Phosphatidylglycerol synthase (n-C16:0) (EC 2.7.8.5), encoded by k141_20_33 or k141_24_38.
- 1,2-Diacyl-sn-glycerol (dihexadec-9-enoyl, n-C16:1) + ATP => ADP + H+ + 1,2-dihexadec-9-enoyl-sn-glycerol 3-phosphate in the cytosol. Diacylglycerol kinase (n-C16:1), no gene assigned.
- CTP + H+ + 1,2-dihexadec-9-enoyl-sn-glycerol 3-phosphate => CDP-1,2-dihexadec-9-enoylglycerol + Diphosphate in the cytosol. CDP-diacylglycerol synthetase (n-C16:1) (EC 2.7.7.41), encoded by k141_33_39.
- CDP-1,2-dihexadec-9-enoylglycerol + Glycerol 3-phosphate => CMP + H+ + Phosphatidylglycerophosphate (dihexadec-9-enoyl, n-C16:1) in the cytosol. Phosphatidylglycerol synthase (n-C16:1) (EC 2.7.8.5), encoded by k141_20_33 or k141_24_38.
- 1,2-Diacyl-sn-glycerol (dioctadecanoyl, n-C18:0) + ATP => ADP + H+ + 1,2-dioctadecanoyl-sn-glycerol 3-phosphate in the cytosol. Diacylglycerol kinase (n-C18:0), no gene assigned.
- CTP + H+ + 1,2-dioctadecanoyl-sn-glycerol 3-phosphate => CDP-1,2-dioctadecanoylglycerol + Diphosphate in the cytosol. CDP-diacylglycerol synthetase (n-C18:0) (EC 2.7.7.41), encoded by k141_33_39.
- CDP-1,2-dioctadecanoylglycerol + Glycerol 3-phosphate => CMP + H+ + Phosphatidylglycerophosphate (dioctadecanoyl, n-C18:0) in the cytosol. Phosphatidylglycerol synthase (n-C18:0) (EC 2.7.8.5), encoded by k141_20_33 or k141_24_38.
- 1,2-Diacyl-sn-glycerol (dioctadec-11-enoyl, n-C18:1) + ATP => ADP + H+ + 1,2-dioctadec-11-enoyl-sn-glycerol 3-phosphate in the cytosol. Diacylglycerol kinase (n-C18:1), no gene assigned.
- CTP + H+ + 1,2-dioctadec-11-enoyl-sn-glycerol 3-phosphate => CDP-1,2-dioctadec-11-enoylglycerol + Diphosphate in the cytosol. CDP-diacylglycerol synthetase (n-C18:1) (EC 2.7.7.41), encoded by k141_33_39.
- CDP-1,2-dioctadec-11-enoylglycerol + Glycerol 3-phosphate => CMP + H+ + Phosphatidylglycerophosphate (dioctadec-11-enoyl, n-C18:1) in the cytosol. Phosphatidylglycerol synthase (n-C18:1) (EC 2.7.8.5), encoded by k141_20_33 or k141_24_38.
- Dihydroxyacetone phosphate + H+ + NADH <=> Glycerol 3-phosphate + NAD+ in the cytosol. Glycerol 3 phosphate dehydrogenase  NAD (EC 1.1.1.8, 1.1.1.94), encoded by k141_19_95.
- Dodecanoyl-ACP (n-C12:0ACP) + Glycerol 3-phosphate => 1-dodecanoyl-sn-glycerol 3-phosphate + Acyl carrier protein in the cytosol. Glycerol-3-phosphate acyltransferase (C12:0) (EC 2.3.1.15), no gene assigned.
- 1-dodecanoyl-sn-glycerol 3-phosphate + Dodecanoyl-ACP (n-C12:0ACP) => Acyl carrier protein + 1,2-didodecanoyl-sn-glycerol 3-phosphate in the cytosol. 1-tetradecanoyl-sn-glycerol 3-phosphate O-acyltransferase (n-C12:0) (EC 2.3.1.51), encoded by k141_65_29.
- CTP + H+ + 1,2-didodecanoyl-sn-glycerol 3-phosphate => CDP-1,2-didodecanoylglycerol + Diphosphate in the cytosol. CDP-diacylglycerol synthetase (n-C12:0) (EC 2.7.7.41), encoded by k141_33_39.
- CDP-1,2-didodecanoylglycerol + Glycerol 3-phosphate => CMP + H+ + Phosphatidylglycerophosphate (didodecanoyl, n-C12:0) in the cytosol. Phosphatidylglycerol synthase (n-C12:0) (EC 2.7.8.5), encoded by k141_20_33 or k141_24_38.
- Glycerol 3-phosphate + Cis-tetradec-7-enoyl-[acyl-carrier protein] (n-C14:1) => 1-tetradec-7-enoyl-sn-glycerol 3-phosphate + Acyl carrier protein in the cytosol. Glycerol-3-phosphate acyltransferase (C14:1) (EC 2.3.1.15), no gene assigned.
- 1-tetradec-7-enoyl-sn-glycerol 3-phosphate + Cis-tetradec-7-enoyl-[acyl-carrier protein] (n-C14:1) => Acyl carrier protein + 1,2-ditetradec-7-enoyl-sn-glycerol 3-phosphate in the cytosol. 1-tetradec-7-enoyl-sn-glycerol 3-phosphate O-acyltransferase (n-C14:1) (EC 2.3.1.51), encoded by k141_65_29.
- Glycerol 3-phosphate + Cis-hexadec-9-enoyl-[acyl-carrier protein] (n-C16:1) => 1-hexadec-9-enoyl-sn-glycerol 3-phosphate + Acyl carrier protein in the cytosol. Glycerol-3-phosphate acyltransferase (C16:1) (EC 2.3.1.15), no gene assigned.
- 1-hexadec-9-enoyl-sn-glycerol 3-phosphate + Cis-hexadec-9-enoyl-[acyl-carrier protein] (n-C16:1) => Acyl carrier protein + 1,2-dihexadec-9-enoyl-sn-glycerol 3-phosphate in the cytosol. 1-hexadec-7-enoyl-sn-glycerol 3-phosphate O-acyltransferase (n-C16:1) (EC 2.3.1.51), encoded by k141_65_29.
- Sn-Glycero-3-phosphoethanolamine + H2O => Ethanolamine + Glycerol 3-phosphate + H+ in the cytosol. Glycerophosphodiester phosphodiesterase (Glycerophosphoethanolamine) (EC 3.1.4.2, 3.1.4.46), encoded by k141_8_39.
- 2-Acyl-sn-glycero-3-phosphoglycerol (n-C12:0) + H2O => Dodecanoate (n-C12:0) + Glycerophosphoglycerol + H+ in the cytosol. Lysophospholipase L2 (2-acylglycerophosphoglycerol, n-C12:0), no gene assigned.
- 2-Acyl-sn-glycero-3-phosphoethanolamine (n-C12:0) + ATP + Dodecanoate (n-C12:0) => AMP + Phosphatidylethanolamine (didodecanoyl, n-C12:0) + Diphosphate in the cytosol. 2-acyl-glycerophospho-ethanolamine acyltransferase (n-C12:0), encoded by k141_7_18.
- 2-Acyl-sn-glycero-3-phosphoglycerol (n-C12:0) + ATP + Dodecanoate (n-C12:0) => AMP + Phosphatidylglycerol (didodecanoyl, n-C12:0) + Diphosphate in the cytosol. 2-acyl-glycerophospho-glycerol acyltransferase (n-C12:0), encoded by k141_7_18.
- Glycerophosphoglycerol + H2O => Glycerol 3-phosphate + Glycerol + H+ in the cytosol. Glycerophosphodiester phosphodiesterase (Glycerophosphoglycerol) (EC 3.1.4.46), encoded by k141_8_39.
- 2-Acyl-sn-glycero-3-phosphoglycerol (n-C14:1) + H2O => Glycerophosphoglycerol + H+ + Tetradecenoate (n-C14:1) in the cytosol. Lysophospholipase L2 (2-acylglycerophosphoglycerol, n-C14:1), no gene assigned.
- 2-Acyl-sn-glycero-3-phosphoethanolamine (n-C14:1) + ATP + Tetradecenoate (n-C14:1) => AMP + Phosphatidylethanolamine (ditetradec-7-enoyl, n-C14:1) + Diphosphate in the cytosol. 2-acyl-glycerophospho-ethanolamine acyltransferase (n-C14:1), encoded by k141_7_18.
- 2-Acyl-sn-glycero-3-phosphoglycerol (n-C14:1) + ATP + Tetradecenoate (n-C14:1) => AMP + Phosphatidylglycerol (ditetradec-7-enoyl, n-C14:1) + Diphosphate in the cytosol. 2-acyl-glycerophospho-glycerol acyltransferase (n-C14:1), encoded by k141_7_18.
- 2-Acyl-sn-glycero-3-phosphoglycerol (n-C16:1) + H2O => Glycerophosphoglycerol + H+ + Hexadecenoate (n-C16:1) in the cytosol. Lysophospholipase L2 (2-acylglycerophosphoglycerol, n-C16:1), no gene assigned.
- 2-Acyl-sn-glycero-3-phosphoethanolamine (n-C16:1) + ATP + Hexadecenoate (n-C16:1) => AMP + Phosphatidylethanolamine (dihexadec-9enoyl, n-C16:1) + Diphosphate in the cytosol. 2-acyl-glycerophospho-ethanolamine acyltransferase (n-C16:1), encoded by k141_7_18.
- 2-Acyl-sn-glycero-3-phosphoglycerol (n-C16:1) + ATP + Hexadecenoate (n-C16:1) => AMP + Phosphatidylglycerol (dihexadec-9-enoyl, n-C16:1) + Diphosphate in the cytosol. 2-acyl-glycerophospho-glycerol acyltransferase (n-C16:1), encoded by k141_7_18.
- H2O + 1,2-ditetradec-7-enoyl-sn-glycerol 3-phosphate => 1,2-Diacyl-sn-glycerol (ditetradec-7-enoyl, n-C14:1) + Phosphate in the periplasm. Phosphatidate phosphatase (periplasmic, n-C14:1), no gene assigned.
- H2O + 1,2-dihexadec-9-enoyl-sn-glycerol 3-phosphate => 1,2-Diacyl-sn-glycerol (dihexadec-9-enoyl, n-C16:1) + Phosphate in the periplasm. Phosphatidate phosphatase (periplasmic, n-C16:1), no gene assigned.
- H2O + Phosphatidylglycerophosphate (didodecanoyl, n-C12:0) => Phosphatidylglycerol (didodecanoyl, n-C12:0) + Phosphate in the periplasm. Phosphatidylglycerol phosphate phosphatase (periplasm, n-C14:0) (EC 3.1.3.27), no gene assigned.
- H2O + Phosphatidylglycerol (didodecanoyl, n-C12:0) => 2-Acyl-sn-glycero-3-phosphoglycerol (n-C12:0) + Dodecanoate (n-C12:0) + H+ in the periplasm. Phospholipase A1 (phosphatidylglycerol, n-C12:0) (periplasm), no gene assigned.
- H2O + Phosphatidylglycerophosphate (ditetradecanoyl, n-C14:0) => Phosphatidylglycerol (ditetradecanoyl, n-C14:0) + Phosphate in the periplasm. Phosphatidylglycerol phosphate phosphatase (periplasm, n-C14:0), no gene assigned.
- 2 Phosphatidylglycerol (ditetradecanoyl, n-C14:0) <=> Cardiolipin (tetratetradecanoyl, n-C14:0) + Glycerol in the periplasm. Cardiolipin synthase (periplasmic, n-C14:0), no gene assigned.
- Cardiolipin (tetratetradecanoyl, n-C14:0) + H2O => H+ + 1,2-ditetradecanoyl-sn-glycerol 3-phosphate + Phosphatidylglycerol (ditetradecanoyl, n-C14:0) in the periplasm. Cardiolipin hydrolase (periplasm, n-C14:0), no gene assigned.
- H2O + 1,2-ditetradecanoyl-sn-glycerol 3-phosphate => 1,2-Diacyl-sn-glycerol (ditetradecanoyl, n-C14:0) + Phosphate in the periplasm. Phosphatidate phosphatase (periplasmic, n-C14:0), no gene assigned.
- H2O + Phosphatidylglycerol (ditetradecanoyl, n-C14:0) => 2-Acyl-sn-glycero-3-phosphoglycerol (n-C14:0) + H+ + Tetradecanoate (n-C14:0) in the periplasm. Phospholipase A1 (phosphatidylglycerol, n-C14:0) (periplasm), no gene assigned.
- 2 Phosphatidylglycerol (dihexadecanoyl, n-C16:0) <=> Cardiolipin (tetrahexadecanoyl, n-C16:0) + Glycerol in the periplasm. Cardiolipin synthase (periplasmic, n-C16:0), no gene assigned.
- Cardiolipin (tetrahexadecanoyl, n-C16:0) + H2O => H+ + 1,2-dihexadecanoyl-sn-glycerol 3-phosphate + Phosphatidylglycerol (dihexadecanoyl, n-C16:0) in the periplasm. Cardiolipin hydrolase (periplasm, n-C16:0), no gene assigned.
- H2O + 1,2-dihexadecanoyl-sn-glycerol 3-phosphate => 1,2-Diacyl-sn-glycerol (dihexadecanoyl, n-C16:0) + Phosphate in the periplasm. Phosphatidate phosphatase (periplasmic, n-C16:0) (EC 3.1.3.4), no gene assigned.
- H2O + Phosphatidylglycerol (dihexadecanoyl, n-C16:0) => 2-Acyl-sn-glycero-3-phosphoglycerol (n-C16:0) + H+ + Hexadecanoate (n-C16:0) in the periplasm. Phospholipase A1 (phosphatidylglycerol, n-C16:0) (periplasm), no gene assigned.
- 2 Phosphatidylglycerol (dioctadecanoyl, n-C18:0) <=> Cardiolipin (tetraoctadecanoyl, n-C18:0) + Glycerol in the periplasm. Cardiolipin synthase (periplasmic, n-C18:0), no gene assigned.
- Cardiolipin (tetraoctadecanoyl, n-C18:0) + H2O => H+ + 1,2-dioctadecanoyl-sn-glycerol 3-phosphate + Phosphatidylglycerol (dioctadecanoyl, n-C18:0) in the periplasm. Cardiolipin hydrolase (periplasm, n-C18:0), no gene assigned.
- H2O + 1,2-dioctadecanoyl-sn-glycerol 3-phosphate => 1,2-Diacyl-sn-glycerol (dioctadecanoyl, n-C18:0) + Phosphate in the periplasm. Phosphatidate phosphatase (periplasmic, n-C18:0), no gene assigned.
- H2O + Phosphatidylglycerol (dioctadecanoyl, n-C18:0) => 2-Acyl-sn-glycero-3-phosphoglycerol (n-C18:0) + H+ + Octadecanoate (n-C18:0) in the periplasm. Phospholipase A1 (phosphatidylglycerol, n-C18:0) (periplasm), no gene assigned.
- 2 Phosphatidylglycerol (dioctadec-11-enoyl, n-C18:1) <=> Cardiolipin (tetraoctadec-11-enoyl, n-C18:1) + Glycerol in the periplasm. Cardiolipin synthase (periplasmic, n-C18:1), no gene assigned.
- Cardiolipin (tetraoctadec-11-enoyl, n-C18:1) + H2O => H+ + 1,2-dioctadec-11-enoyl-sn-glycerol 3-phosphate + Phosphatidylglycerol (dioctadec-11-enoyl, n-C18:1) in the periplasm. Cardiolipin hydrolase (periplasm, n-C18:1), no gene assigned.
- H2O + 1,2-dioctadec-11-enoyl-sn-glycerol 3-phosphate => 1,2-Diacyl-sn-glycerol (dioctadec-11-enoyl, n-C18:1) + Phosphate in the periplasm. Phosphatidate phosphatase (periplasmic, n-C18:1), no gene assigned.
- H2O + Phosphatidylglycerol (dioctadec-11-enoyl, n-C18:1) => 2-Acyl-sn-glycero-3-phosphoglycerol (n-C18:1) + H+ + Octadecenoate (n-C18:1) in the periplasm. Phospholipase A1 (phosphatidylglycerol, n-C18:1) (periplasm), no gene assigned.
- H2O + Phosphatidylglycerophosphate (ditetradec-7-enoyl, n-C14:1) => Phosphatidylglycerol (ditetradec-7-enoyl, n-C14:1) + Phosphate in the periplasm. Phosphatidylglycerol phosphate phosphatase (periplasm, n-C14:1), no gene assigned.
- H2O + Phosphatidylglycerol (ditetradec-7-enoyl, n-C14:1) => 2-Acyl-sn-glycero-3-phosphoglycerol (n-C14:1) + H+ + Tetradecenoate (n-C14:1) in the periplasm. Phospholipase A1 (phosphatidylglycerol, n-C14:1) (periplasm), no gene assigned.
- H2O + Phosphatidylglycerophosphate (dihexadecanoyl, n-C16:0) => Phosphatidylglycerol (dihexadecanoyl, n-C16:0) + Phosphate in the periplasm. Phosphatidylglycerol phosphate phosphatase (periplasm, n-C16:0) (EC 3.1.3.27), no gene assigned.
- H2O + Phosphatidylglycerophosphate (dihexadec-9-enoyl, n-C16:1) => Phosphatidylglycerol (dihexadec-9-enoyl, n-C16:1) + Phosphate in the periplasm. Phosphatidylglycerol phosphate phosphatase (periplasm, n-C16:1) (EC 3.1.3.27), no gene assigned.
- H2O + Phosphatidylglycerol (dihexadec-9-enoyl, n-C16:1) => 2-Acyl-sn-glycero-3-phosphoglycerol (n-C16:1) + H+ + Hexadecenoate (n-C16:1) in the periplasm. Phospholipase A1 (phosphatidylglycerol, n-C16:1) (periplasm), no gene assigned.
- H2O + Phosphatidylglycerophosphate (dioctadecanoyl, n-C18:0) => Phosphatidylglycerol (dioctadecanoyl, n-C18:0) + Phosphate in the periplasm. Phosphatidylglycerol phosphate phosphatase (periplasm, n-C18:0) (EC 3.1.3.27), no gene assigned.
- H2O + Phosphatidylglycerophosphate (dioctadec-11-enoyl, n-C18:1) => Phosphatidylglycerol (dioctadec-11-enoyl, n-C18:1) + Phosphate in the periplasm. Phosphatidylglycerol phosphate phosphatase (periplasm, n-C18:1) (EC 3.1.3.27), no gene assigned.
- H2O + Phosphatidylethanolamine (didodecanoyl, n-C12:0) => 2-Acyl-sn-glycero-3-phosphoethanolamine (n-C12:0) + Dodecanoate (n-C12:0) + H+ in the periplasm. Phospholipase A1 (phosphatidylethanolamine, n-C12:0) (periplasm), no gene assigned.
- H2O + Phosphatidylethanolamine (ditetradecanoyl, n-C14:0) => 2-Acyl-sn-glycero-3-phosphoethanolamine (n-C14:0) + H+ + Tetradecanoate (n-C14:0) in the periplasm. Phospholipase A1 (phosphatidylethanolamine, n-C14:0) (periplasm), no gene assigned.
- H2O + Phosphatidylethanolamine (ditetradec-7-enoyl, n-C14:1) => 2-Acyl-sn-glycero-3-phosphoethanolamine (n-C14:1) + H+ + Tetradecenoate (n-C14:1) in the periplasm. Phospholipase A1 (phosphatidylethanolamine, n-C14:1) (periplasm), no gene assigned.
- H2O + Phosphatidylethanolamine (dihexadecanoyl, n-C16:0) => 2-Acyl-sn-glycero-3-phosphoethanolamine (n-C16:0) + H+ + Hexadecanoate (n-C16:0) in the periplasm. Phospholipase A1 (phosphatidylethanolamine, n-C16:0) (periplasm) (EC 3.1.1.32), no gene assigned.
- H2O + Phosphatidylethanolamine (dihexadec-9enoyl, n-C16:1) => 2-Acyl-sn-glycero-3-phosphoethanolamine (n-C16:1) + H+ + Hexadecenoate (n-C16:1) in the periplasm. Phospholipase A1 (phosphatidylethanolamine, n-C16:1) (periplasm), no gene assigned.
- H2O + Phosphatidylethanolamine (dioctadecanoyl, n-C18:0) => 2-Acyl-sn-glycero-3-phosphoethanolamine (n-C18:0) + H+ + Octadecanoate (n-C18:0) in the periplasm. Phospholipase A1 (phosphatidylethanolamine, n-C18:0) (periplasm) (EC 3.1.1.32), no gene assigned.
- H2O + Phosphatidylethanolamine (dioctadec-11-enoyl, n-C18:1) => 2-Acyl-sn-glycero-3-phosphoethanolamine (n-C18:1) + H+ + Octadecenoate (n-C18:1) in the periplasm. Phospholipase A1 (phosphatidylethanolamine, n-C18:1) (periplasm), no gene assigned.
- H2O + 1,2-didodecanoyl-sn-glycerol 3-phosphate => 1-dodecanoyl-sn-glycerol 3-phosphate + Dodecanoate (n-C12:0) + H+ in the periplasm. Phospholipase A2 (phosphatidate, n-C12:0) (periplasm) (EC 3.1.1.4), no gene assigned.
- 1-dodecanoyl-sn-glycerol 3-phosphate + H2O => Dodecanoate (n-C12:0) + Glycerol 3-phosphate + H+ in the periplasm. Lysophospholipase L1 (2-acylglycerophosphotidate, n-C12:0) (periplasm) (EC 3.1.1.5), no gene assigned.